A KEGG organism pathway
Organism: Treponema pallidum subsp. pallidum Mexico A (Prokaryotes > Bacteria > Spirochaetota > Treponema)
Projected from a reference pathway through KEGG orthologs, so not all of it need apply to this organism.

## Genes
trcF (TPAMA_0344): transcription-repair coupling factor [K03723; EC 5.6.2.4]
uvrA (TPAMA_0514): excision endonuclease subunit UvrA [K03701]
uvrB (TPAMA_0116): excision endonuclease subunit UvrB [K03702]
uvrC (TPAMA_0472): excision endonuclease subunit UvrC [K03703]
TPAMA_0102: UvrD/REP family ATP-dependent DNA helicase [K03657; EC 5.6.2.4]
uvrD (TPAMA_1028): excision endonuclease subunit UvrD [K03657; EC 5.6.2.4]
lig (TPAMA_0634): DNA ligase (NAD(+)) [K01972; EC 6.5.1.2]
TPAMA_0380: putative DNA repair helicase [K10843; EC 5.6.2.4]

Name of this pathway: Nucleotide excision repair - Treponema pallidum subsp. pallidum Mexico A
KEGG pathway tpo03420
Class: Genetic Information Processing > Replication and repair

Nucleotide excision repair (NER) is a mechanism to recognize and repair bulky DNA damage caused by compounds, environmental carcinogens, and exposure to UV-light. In humans hereditary defects in the NER pathway are linked to at least three diseases: xeroderma pigmentosum (XP), Cockayne syndrome (CS), and trichothiodystrophy (TTD). The repair of damaged DNA involves at least 30 polypeptides within two different sub-pathways of NER known as transcription-coupled repair (TCR-NER) and global genome repair (GGR-NER). TCR refers to the expedited repair of lesions located in the actively transcribed strand of genes by RNA polymerase II (RNAP II). In GGR-NER the first step of damage recognition involves XPC-hHR23B complex together with XPE complex (in prokaryotes, uvrAB complex). The following steps of GGR-NER and TCR-NER are similar.
